Model specific in Yarrowia lipolytica CLIB122
Subsystem of blankName (SysBioChalmers/Yarrowia_Multifactor), a genome-scale metabolic model of Yarrowia lipolytica CLIB122. It holds 19 reactions.

reaction | equation | compartment | EC | gene rule | PMID
xMAINTENANCE: Non-growth associated maintenance (NGAM) | ATP -> ADP + phosphate | cytoplasm | - | - | -
xLIPID: lipid pseudoreaction | 0.031382 ergosterol [cytoplasm] + 0.000148196 ergosteryl palmitoleate [lipid particle] + 0.000451997 ergosteryl oleate [lipid particle] + 0.00291501 phosphatidyl-L-serine [endoplasmic reticulum membrane] + 0.0185393 triglyceride [lipid particle] + 0.00467113 fatty acid [lipid particle] + 0.00533505 1-phosphatidyl-1D-myo-inositol [endoplasmic reticulum membrane] + 0.00124781 cardiolipin [mitochondrial membrane] + 0.0149693 phosphatidylethanolamine [lipid particle] + 0.0211031 phosphatidylcholine [lipid particle] + 0.00503718 phosphatidate [lipid particle] -> 1.48196 lipids [cytoplasm] | several | - | - | -
xPOOL_AC_EM: Acyl-CoAs pool | 0.1295 palmitoyl-CoA + 0.0485 stearoyl-CoA + 0.2538 linoleoyl-CoA + 0.5102 oleoyl-CoA + 0.058 palmitoleoyl-CoA -> acyl-CoA | endoplasmic reticulum membrane | - | - | -
xPOOL_AC_EM_REV: Acyl-CoAs pool (reversible) | acyl-CoA -> 0.1295 palmitoyl-CoA + 0.0485 stearoyl-CoA + 0.2538 linoleoyl-CoA + 0.5102 oleoyl-CoA + 0.058 palmitoleoyl-CoA | endoplasmic reticulum membrane | - | - | -
xPOOL_AC_LP: Acyl-CoAs pool | 0.1295 palmitoyl-CoA + 0.058 palmitoleoyl-CoA + 0.0485 stearoyl-CoA + 0.5102 oleoyl-CoA + 0.2538 linoleoyl-CoA -> acyl-CoA | lipid particle | - | - | -
xPOOL_AC_LP_REV: Acyl-CoAs pool (reversible) | acyl-CoA -> 0.1295 palmitoyl-CoA + 0.058 palmitoleoyl-CoA + 0.0485 stearoyl-CoA + 0.5102 oleoyl-CoA + 0.2538 linoleoyl-CoA | lipid particle | - | - | -
xPOOL_AC_MM: Acyl-CoAs pool | 0.058 palmitoleoyl-CoA + 0.5102 oleoyl-CoA + 0.1295 palmitoyl-CoA + 0.0485 stearoyl-CoA + 0.2538 linoleoyl-CoA -> acyl-CoA | mitochondrial membrane | - | - | -
xPOOL_AC_MM_REV: Acyl-CoAs pool (reversible) | acyl-CoA -> 0.058 palmitoleoyl-CoA + 0.5102 oleoyl-CoA + 0.1295 palmitoyl-CoA + 0.0485 stearoyl-CoA + 0.2538 linoleoyl-CoA | mitochondrial membrane | - | - | -
xPOOL_FA_EM: Fatty acids pool | 0.1295 palmitate + 0.058 palmitoleate + 0.0485 stearate + 0.5102 oleate + 0.2538 linoleate -> fatty acid | endoplasmic reticulum membrane | - | - | -
xPOOL_FA_EM_REV: Fatty acids pool (reversible) | fatty acid -> 0.1295 palmitate + 0.058 palmitoleate + 0.0485 stearate + 0.5102 oleate + 0.2538 linoleate | endoplasmic reticulum membrane | - | - | -
xPOOL_FA_EN: Fatty acids pool | 0.058 palmitoleate + 0.5102 oleate + 0.1295 palmitate + 0.0485 stearate + 0.2538 linoleate -> fatty acid | cell envelope | - | - | -
xPOOL_FA_EN_REV: Fatty acids pool (reversible) | fatty acid -> 0.058 palmitoleate + 0.5102 oleate + 0.1295 palmitate + 0.0485 stearate + 0.2538 linoleate | cell envelope | - | - | -
xPOOL_FA_LP: Fatty acids pool | 0.1295 palmitate + 0.058 palmitoleate + 0.0485 stearate + 0.5102 oleate + 0.2538 linoleate -> fatty acid | lipid particle | - | - | -
xPOOL_FA_LP_REV: Fatty acids pool (reversible) | fatty acid -> 0.1295 palmitate + 0.058 palmitoleate + 0.0485 stearate + 0.5102 oleate + 0.2538 linoleate | lipid particle | - | - | -
xPOOL_FA_MI: Fatty acids pool | 0.1295 palmitate + 0.058 palmitoleate + 0.0485 stearate + 0.5102 oleate + 0.2538 linoleate -> fatty acid | mitochondrion | - | - | -
xPOOL_FA_MI_REV: Fatty acids pool (reversible) | fatty acid -> 0.1295 palmitate + 0.058 palmitoleate + 0.0485 stearate + 0.5102 oleate + 0.2538 linoleate | mitochondrion | - | - | -
xPOOL_FA_MM: Fatty acids pool | 0.1295 palmitate + 0.0485 stearate + 0.058 palmitoleate + 0.5102 oleate + 0.2538 linoleate -> fatty acid | mitochondrial membrane | - | - | -
xPOOL_FA_MM_REV: Fatty acids pool (reversible) | fatty acid -> 0.1295 palmitate + 0.0485 stearate + 0.058 palmitoleate + 0.5102 oleate + 0.2538 linoleate | mitochondrial membrane | - | - | -
Boundary reactions, cytoplasm, leaves the system: biomass.